One subsystem of Lactobacillus paracasei subsp. paracasei Lpp22 (Tjmoutinho/Lactobacillus), a genome-scale metabolic model of Lacticaseibacillus paracasei subsp. paracasei Lpp22: 11 reactions and 4 genes.
The model file names no subsystems; reactions are grouped by the subsystem or pathway that their identifiers have in BiGG, VMH, KEGG or MetaCyc, so a group may be only a fragment of its pathway.

1. [Acyl-carrier-protein] acetyltransferase
   CoA + H+ + hexadecanoyl-acp ⇌ Palmitoyl-CoA + ACP  (cytosol)
   Genes: 1256221_._3_._peg_._347

2. Malonyl-CoA:[acyl-carrier-protein] S-malonyltransferase, EC 2.3.1.39, 2.3.1.85, 2.3.1.86
   H+ + Malonyl-CoA + ACP ⇌ CoA + Malonyl-acyl-carrierprotein-  (cytosol)
   Genes: 1256221_._3_._peg_._347

3. butyryl-[acyl-carrier protein]:malonyl-[acyl-carrier-protein] C-acyltransferase (decarboxylating), EC 2.3.1.179, 2.3.1.180, 2.3.1.41
   Butyryl-ACP + Malonyl-acyl-carrierprotein- → CO2 + 3-Oxohexanoyl-[acp] + ACP  (cytosol)
   Genes: 1256221_._3_._peg_._345 and 1256221_._3_._peg_._350

4. acetyl-CoA:[acyl-carrier-protein] S-acetyltransferase, EC 2.3.1.179, 2.3.1.180, 2.3.1.38
   Acetyl-CoA + ACP ⇌ CoA + Acetyl-ACP  (cytosol)
   Genes: 1256221_._3_._peg_._345 and 1256221_._3_._peg_._350

5. Acyl-[acyl-carrier-protein]:malonyl-[acyl-carrier-protein] C-acyltransferase (decarboxylating), EC 2.3.1.179, 2.3.1.180, 2.3.1.41
   Malonyl-acyl-carrierprotein- + Acetyl-ACP → CO2 + Acetoacetyl-ACP + ACP  (cytosol)
   Genes: 1256221_._3_._peg_._345 and 1256221_._3_._peg_._350

6. hexanoyl-[acyl-carrier protein]:malonyl-[acyl-carrier-protein] C-acyltransferase (decarboxylating), EC 2.3.1.179, 2.3.1.180, 2.3.1.41
   H+ + Hexanoyl-ACP + Malonyl-acyl-carrierprotein- → CO2 + 3-oxooctanoyl-acp + ACP  (cytosol)
   Genes: 1256221_._3_._peg_._345 and 1256221_._3_._peg_._350

7. Decanoyl-[acyl-carrier protein]:malonyl-[acyl-carrier-protein] C-acyltransferase (decarboxylating), EC 2.3.1.179, 2.3.1.180, 2.3.1.41
   Decanoyl-ACP + Malonyl-acyl-carrierprotein- → CO2 + 3-oxododecanoyl-acp + ACP  (cytosol)
   Genes: 1256221_._3_._peg_._345 and 1256221_._3_._peg_._350

8. dodecanoyl-[acyl-carrier-protein]:malonyl-[acyl-carrier-protein] C-acyltransferase (decarboxylating), EC 2.3.1.179, 2.3.1.180, 2.3.1.41
   Dodecanoyl-ACP + Malonyl-acyl-carrierprotein- → CO2 + 3-oxotetradecanoyl-acp + ACP  (cytosol)
   Genes: 1256221_._3_._peg_._345 and 1256221_._3_._peg_._350

9. Tetradecanoyl-[acyl-carrier protein]:malonyl-[acyl-carrier-protein] C-acyltransferase (decarboxylating), EC 2.3.1.179, 2.3.1.180, 2.3.1.41
   Myristoyl-ACP + Malonyl-acyl-carrierprotein- → CO2 + 3-oxohexadecanoyl-acp + ACP  (cytosol)
   Genes: 1256221_._3_._peg_._345 and 1256221_._3_._peg_._350

10. Octanoyl-[acyl-carrier protein]:malonyl-[acyl-carrier-protein] C-acyltransferase (decarboxylating), EC 2.3.1.179, 2.3.1.180, 2.3.1.41
   Octanoyl-ACP + Malonyl-acyl-carrierprotein- → CO2 + 3-oxodecanoyl-acp + ACP  (cytosol)
   Genes: 1256221_._3_._peg_._345 and 1256221_._3_._peg_._350

11. Acetyl-CoA:carbon-dioxide ligase (ADP-forming), EC 6.4.1.2
   ATP + Acetyl-CoA + H2CO3 ⇌ ADP + Phosphate + H+ + Malonyl-CoA  (cytosol)
   Genes: 1256221_._3_._peg_._766

Subsystem: Fatty acid biosynthesis